A KEGG organism pathway
Organism: Shigella flexneri 2457T (serotype 2a) (Prokaryotes > Bacteria > Enterobacteria > Shigella)
Projected from a reference pathway through KEGG orthologs, so not all of it need apply to this organism.

[Reactions]
D-Glucose 1-phosphate => dTDP-glucose. dTTP + D-Glucose 1-phosphate <=> Diphosphate + dTDP-glucose (R02328, EC 2.7.7.24). Catalysed by glucose-1-phosphate thymidylyltransferase: rfbA (S2225), rffH (S3897).
dTDP-glucose => dTDP-4-oxo-6-deoxy-D-glucose. dTDP-glucose <=> dTDP-4-oxo-6-deoxy-D-glucose + H2O (R06513, EC 4.2.1.46). Catalysed by dTDP-glucose 4,6-dehydratase: rfbB (S2227), rffG (S3898).

Name of this pathway: Acarbose and validamycin biosynthesis - Shigella flexneri 2457T (serotype 2a)
KEGG pathway sfx00525
Class: Metabolism > Biosynthesis of other secondary metabolites
